Pathway: Riboflavin metabolism - Brachybacterium sp. GU-2
KEGG pathway brac00740
Organism: Brachybacterium sp. GU-2 (Prokaryotes > Bacteria > Actinomycetota > Brachybacterium)
Genes are placed on KEGG's reference pathway by orthology. The organism may not use every step.
Class: Metabolism > Metabolism of cofactors and vitamins

Reactions:
- Riboflavin => FMN. ATP + Riboflavin <=> ADP + FMN (R00549, EC 2.7.1.26). Catalysed by riboflavin kinase / FMN adenylyltransferase: RBL05_02665.
- FMN => FAD. ATP + FMN <=> Diphosphate + FAD (R00161, EC 2.7.7.2). Catalysed by riboflavin kinase / FMN adenylyltransferase: RBL05_02665.
